Methylglyoxal Metabolism in Pseudomonas aeruginosa PAO1
Subsystem of EMBL GEMs Pseudomonas aeruginosa PAO1, a genome-scale metabolic model of Pseudomonas aeruginosa PAO1. It holds 5 reactions and 9 genes.
The model file names no subsystems; reactions are grouped by the subsystem or pathway that their identifiers have in BiGG, VMH, KEGG or MetaCyc, so a group may be only a fragment of its pathway.

1. Lacaldehyde reductase (R-propane-1,2-diol forming) (LCARR), EC 1.1.1.77
   H+ + D-Lactaldehyde + Nicotinamide adenine dinucleotide - reduced <=> (R)-Propane-1,2-diol + Nicotinamide adenine dinucleotide  (cytosol)
   Genes: PA5186 [NP_253873_1]

2. Methylglyoxal synthase (MGSA), EC 4.2.3.3
   Dihydroxyacetone phosphate => Methylglyoxal + Phosphate  (cytosol)
   Genes: none (spontaneous)

3. Aldose reductase (methylglyoxal) (ALR2), EC 1.1.1.-
   H+ + Methylglyoxal + Nicotinamide adenine dinucleotide phosphate - reduced => Acetol + Nicotinamide adenine dinucleotide phosphate  (cytosol)
   Genes: PA0804 [NP_249495_1] or PA1739 [NP_250430_1] or PA4167 [NP_252856_1]

4. Lactoylglutathione lyase (LGTHL), EC 4.4.1.5
   Reduced glutathione + Methylglyoxal => (R)-S-Lactoylglutathione  (cytosol)
   Genes: gloA2 [NP_249401_1] or gloA1 [NP_252214_1] or gloA3 [NP_253798_1]

5. Hydroxyacylglutathione hydrolase (GLYOX), EC 3.1.2.6
   H2O + (R)-S-Lactoylglutathione => Reduced glutathione + H+ + D-Lactate  (cytosol)
   Genes: PA1813 [NP_250504_1] or PA2915 [NP_251605_1]